Cardiolipin Biosynthesis CL(i-13:0/i-12:0/i-16:0/i-12:0) (SMP0057070, PW057991)

Organism: Homo sapiens
Category: Disease

Steps:
1. NADH + Dihydroxyacetone phosphate + Hydrogen Ion => NAD + Glycerol 3-phosphate; catalysed by Glycerol-3-phosphate dehydrogenase [NAD(+)], cytoplasmic (GPD1)
2. Isotridecanoyl-CoA + Glycerol 3-phosphate => Coenzyme A + LPA(i-13:0/0:0); catalysed by Glycerol-3-phosphate acyltransferase 1, mitochondrial (GPAM)
3. LPA(i-13:0/0:0) + Isododecanoyl-CoA => Coenzyme A + PA(i-13:0/i-12:0); catalysed by 1-acyl-sn-glycerol-3-phosphate acyltransferase epsilon (AGPAT5)
4. Cytidine triphosphate + PA(i-13:0/i-12:0) => CDP-DG(i-13:0/i-12:0) + Pyrophosphate; catalysed by Phosphatidate cytidylyltransferase 2 (CDS2); EC 2.7.7.41
5. CDP-DG(i-13:0/i-12:0) + Glycerol 3-phosphate => Cytidine monophosphate + PGP(i-13:0/i-12:0); catalysed by CDP-diacylglycerol--glycerol-3-phosphate 3-phosphatidyltransferase, mitochondrial (PGS1); EC 2.7.8.5
6. Water + PGP(i-13:0/i-12:0) => PG(i-13:0/i-12:0) + Phosphate; catalysed by Phosphatidylglycerophosphatase and protein-tyrosine phosphatase 1 (PTPMT1)
7. CDP-DG(i-16:0/i-12:0) + PG(i-13:0/i-12:0) => Cytidine monophosphate + CL(i-13:0/i-12:0/i-16:0/i-12:0); catalysed by Cardiolipin synthase (CRLS1)

Linked pathways:
Glycolysis via Dihydroxyacetone phosphate

Proteins:
Phosphatidate cytidylyltransferase 2 (CDS2, O95674); Cardiolipin synthase (CRLS1, Q9UJA2); CDP-diacylglycerol--glycerol-3-phosphate 3-phosphatidyltransferase, mitochondrial (PGS1, Q32NB8); Glycerol-3-phosphate acyltransferase 1, mitochondrial (GPAM, Q9HCL2); Glycerol-3-phosphate dehydrogenase [NAD(+)], cytoplasmic (GPD1, P21695); Phosphatidylglycerophosphatase and protein-tyrosine phosphatase 1 (PTPMT1, Q8WUK0); 1-acyl-sn-glycerol-3-phosphate acyltransferase epsilon (AGPAT5, Q9NUQ2)

Metabolites:
CDP-DG(i-13:0/i-12:0); CDP-DG(i-16:0/i-12:0); CL(i-13:0/i-12:0/i-16:0/i-12:0); Coenzyme A; Cytidine monophosphate; Cytidine triphosphate; Dihydroxyacetone phosphate; Glycerol 3-phosphate; Hydrogen Ion; Isododecanoyl-CoA; Isotridecanoyl-CoA; LPA(i-13:0/0:0); NAD; NADH; PA(i-13:0/i-12:0); PG(i-13:0/i-12:0); PGP(i-13:0/i-12:0); Phosphate; Pyrophosphate; Water

Description:
Cardiolipin (CL) is an important component of the inner mitochondrial membrane where it constitutes about 20% of the total lipid composition. It is essential for the optimal function of numerous enzymes that are involved in mitochondrial energy metabolism. (Wikipedia) Cardiolipin biosynthesis occurs mainly in the mitochondria, but there also exists an alternative synthesis route for CDP-diacylglycerol that takes place in the endoplasmic reticulum. This second route may supplement this pathway. All membrane-localized enzymes are coloured dark green in the image. First, dihydroxyacetone phosphate (or glycerone phosphate) from glycolysis is used by the cytosolic enzyme glycerol-3-phosphate dehydrogenase [NAD(+)] to synthesize sn-glycerol 3-phosphate. Second, the mitochondrial outer membrane enzyme glycerol-3-phosphate acyltransferase esterifies an acyl-group to the sn-1 position of sn-glycerol 3-phosphate to form 1-acyl-sn-glycerol 3-phosphate (lysophosphatidic acid or LPA). Third, the enzyme 1-acyl-sn-glycerol-3-phosphate acyltransferase converts LPA into phosphatidic acid (PA or 1,2-diacyl-sn-glycerol 3-phosphate) by esterifying an acyl-group to the sn-2 position of the glycerol backbone. PA is then transferred to the inner mitochondrial membrane to continue cardiolipin synthesis. Fourth, magnesium-dependent phosphatidate cytidylyltransferase catalyzes the conversion of PA into CDP-diacylglycerol. Fifth, CDP-diacylglycerol--glycerol-3-phosphate 3-phosphatidyltransferase synthesizes phosphatidylglycerophosphate (PGP). Sixth, phosphatidylglycerophosphatase and protein-tyrosine phosphatase dephosphorylates PGP to form phosphatidylglycerol (PG). Last, cardiolipin synthase catalyzes the synthesis of cardiolipin by transferring a phosphatidyl group from a second CDP-diacylglycerol to PG. It requires a divalent metal cation cofactor. Newly synthesized cardiolipins undergo remodeling, a process carried out by the enzyme tafazzin. A mutated tafazzin gene disrupts this post-synthetic remodeling and causes Barth syndrome (BTHS), an X-linked human disease (PMID: 16973164). BTHS patients seem to lack acyl specificity and consequently, many potential cardiolipin species can exist (PMID: 16226238).

References:
PMID 16678169, PMID 21173190, PMID 22409430, PMID 18238778, PMID 16460752, PMID 24549054, PMID 7772607, PMID 14702039, PMID 17974005